One subsystem of iEcDH1_1363 (pascalaldo/bigg_models_data), a genome-scale metabolic model of an organism or community that the file does not name: 25 reactions and 22 genes.
The model file names no subsystems; reactions are grouped by the subsystem or pathway that their identifiers have in BiGG, VMH, KEGG or MetaCyc, so a group may be only a fragment of its pathway.

1. phosphoribosylaminoimidazole carboxylase (mutase rxn), EC 5.4.99.18
   5-amino-1-(5-phospho-D-ribosyl)imidazole-4-carboxylate <=> 5-phosphoribosyl-5-carboxyaminoimidazole  (cytosol)
   Genes: EcDH1_3090

2. aspartate carbamoyltransferase, EC 2.1.3.2
   L-Aspartate + Carbamoyl phosphate => N-Carbamoyl-L-aspartate + H+ + Phosphate  (cytosol)
   Genes: (EcDH1_3750 and EcDH1_3749) or EcDH1_3749

3. dihydroorotase, EC 3.5.2.3
   (S)-Dihydroorotate + H2O <=> N-Carbamoyl-L-aspartate + H+  (cytosol)
   Genes: EcDH1_2584

4. CTP synthase (glutamine), EC 6.3.4.2
   ATP + L-Glutamine + H2O + UTP => ADP + CTP + L-Glutamate + 2 H+ + Phosphate  (cytosol)
   Genes: EcDH1_0908

5. dihydoorotic acid dehydrogenase (quinone8)
   (S)-Dihydroorotate + Ubiquinone-8 => Orotate + Ubiquinol-8  (cytosol)
   Genes: EcDH1_2698

6. orotate phosphoribosyltransferase, EC 2.4.2.10
   Orotidine 5'-phosphate + Diphosphate <=> Orotate + 5-Phospho-alpha-D-ribose 1-diphosphate  (cytosol)
   Genes: EcDH1_0063

7. glutamine phosphoribosyldiphosphate amidotransferase, EC 2.4.2.14
   L-Glutamine + H2O + 5-Phospho-alpha-D-ribose 1-diphosphate => L-Glutamate + Diphosphate + 5-Phospho-beta-D-ribosylamine  (cytosol)
   Genes: EcDH1_1344

8. phosphoribosylglycinamide synthase, EC 6.3.4.13
   ATP + Glycine + 5-Phospho-beta-D-ribosylamine <=> ADP + N1-(5-Phospho-D-ribosyl)glycinamide + H+ + Phosphate  (cytosol)
   Genes: EcDH1_3988

9. phosphoribosylglycinamide formyltransferase, EC 2.1.2.2
   10-Formyltetrahydrofolate + N1-(5-Phospho-D-ribosyl)glycinamide <=> N2-Formyl-N1-(5-phospho-D-ribosyl)glycinamide + H+ + 5,6,7,8-Tetrahydrofolate  (cytosol)
   Genes: EcDH1_1169

10. phosphoribosylformylglycinamidine synthase, EC 6.3.5.3
   ATP + N2-Formyl-N1-(5-phospho-D-ribosyl)glycinamide + L-Glutamine + H2O => ADP + 2-(Formamido)-N1-(5-phospho-D-ribosyl)acetamidine + L-Glutamate + H+ + Phosphate  (cytosol)
   Genes: EcDH1_1111

11. phosphoribosylaminoimidazole synthase, EC 6.3.3.1
   ATP + 2-(Formamido)-N1-(5-phospho-D-ribosyl)acetamidine => ADP + 5-amino-1-(5-phospho-D-ribosyl)imidazole + 2 H+ + Phosphate  (cytosol)
   Genes: EcDH1_1170

12. phosphoribosylaminoimidazole carboxylase, EC 6.3.4.18
   5-amino-1-(5-phospho-D-ribosyl)imidazole + ATP + Bicarbonate => 5-phosphoribosyl-5-carboxyaminoimidazole + ADP + H+ + Phosphate  (cytosol)
   Genes: EcDH1_3091

13. phosphoribosylaminoimidazolecarboxamide formyltransferase, EC 2.1.2.3
   10-Formyltetrahydrofolate + 5-Amino-1-(5-Phospho-D-ribosyl)imidazole-4-carboxamide <=> 5-Formamido-1-(5-phospho-D-ribosyl)imidazole-4-carboxamide + 5,6,7,8-Tetrahydrofolate  (cytosol)
   Genes: EcDH1_3987

14. IMP cyclohydrolase, EC 2.1.2.3, 3.5.4.10
   H2O + IMP <=> 5-Formamido-1-(5-phospho-D-ribosyl)imidazole-4-carboxamide  (cytosol)
   Genes: EcDH1_3987

15. GAR transformylase-T, EC 2.1.2, 2.1.2.-
   ATP + Formate + N1-(5-Phospho-D-ribosyl)glycinamide => ADP + N2-Formyl-N1-(5-phospho-D-ribosyl)glycinamide + H+ + Phosphate  (cytosol)
   Genes: EcDH1_1792

16. dihydroorotic acid (menaquinone-8)
   (S)-Dihydroorotate + Menaquinone 8 => Menaquinol 8 + Orotate  (cytosol)
   Genes: EcDH1_2698

17. orotidine-5'-phosphate decarboxylase, EC 4.1.1.23
   H+ + Orotidine 5'-phosphate => CO2 + UMP  (cytosol)
   Genes: EcDH1_2366

18. phosphoribosylaminoimidazolesuccinocarboxamide synthase, EC 6.3.2.6
   5-amino-1-(5-phospho-D-ribosyl)imidazole-4-carboxylate + L-Aspartate + ATP => (S)-2-[5-Amino-1-(5-phospho-D-ribosyl)imidazole-4-carboxamido]succinate + ADP + H+ + Phosphate  (cytosol)
   Genes: EcDH1_1193

19. adenylosuccinate lyase, EC 4.3.2.2
   (S)-2-[5-Amino-1-(5-phospho-D-ribosyl)imidazole-4-carboxamido]succinate <=> 5-Amino-1-(5-Phospho-D-ribosyl)imidazole-4-carboxamide + Fumarate  (cytosol)
   Genes: EcDH1_2516

20. adenylsuccinate lyase, EC 4.3.2.2
   N6-(1,2-Dicarboxyethyl)-AMP <=> AMP + Fumarate  (cytosol)
   Genes: EcDH1_2516

21. Fumarate dependent DHORD, EC 1.3.98.1
   (S)-Dihydroorotate + Fumarate => Orotate + Succinate  (cytosol)

22. adenylosuccinate synthase, EC 6.3.4.4
   L-Aspartate + GTP + IMP => N6-(1,2-Dicarboxyethyl)-AMP + GDP + 2 H+ + Phosphate  (cytosol)
   Genes: EcDH1_3816

23. GMP reductase, EC 1.7.1.7
   GMP + 2 H+ + NADPH => IMP + NADP+ + Ammonium  (cytosol)
   Genes: EcDH1_3497

24. IMP dehydrogenase, EC 1.1.1.205
   H2O + IMP + NAD+ => H+ + NADH + Xanthosine 5'-phosphate  (cytosol)
   Genes: EcDH1_1160

25. GMP synthase, EC 6.3.5.2
   ATP + L-Glutamine + H2O + Xanthosine 5'-phosphate => AMP + L-Glutamate + GMP + 2 H+ + Diphosphate  (cytosol)
   Genes: EcDH1_1161

Genes: EcDH1_2516, EcDH1_3816, EcDH1_3987, EcDH1_3091, EcDH1_3090, EcDH1_3750, EcDH1_3749, EcDH1_0908, EcDH1_2698, EcDH1_2584, EcDH1_1169, EcDH1_1792, EcDH1_1344, EcDH1_3497, EcDH1_1161, EcDH1_1160, EcDH1_2366, EcDH1_0063, EcDH1_3988, EcDH1_1170, EcDH1_1193, EcDH1_1111

Subsystem: Purine and Pyrimidine Biosynthesis